Carbon fixation pathways in prokaryotes - Wolbachia endosymbiont of Litomosoides sigmodontis
KEGG pathway wel00720
Organism: Wolbachia endosymbiont of Litomosoides sigmodontis (Prokaryotes > Bacteria > Alphaproteobacteria > Wolbachia)
The steps and any description are KEGG's general ones. This genome's genes are matched to them by orthology.
Class: Metabolism > Energy metabolism

Reductive citrate cycle (Arnon-Buchanan cycle) (module M00173, partly present):
1. Acetyl-CoA => Pyruvate. Reaction R01196 or R10866. No gene is listed for this step.
2. Pyruvate => Phosphoenolpyruvate. ATP + Pyruvate + Orthophosphate <=> AMP + Phosphoenolpyruvate + Diphosphate (R00206, EC 2.7.9.1). Catalysed by pyruvate, orthophosphate dikinase: GOY07_02195.
3. Phosphoenolpyruvate => Oxaloacetate. Reaction R00345. No gene is listed for this step.
4. Oxaloacetate => (S)-Malate. (S)-Malate + NAD+ <=> Oxaloacetate + NADH + H+ (R00342, EC 1.1.1.37). Catalysed by malate dehydrogenase: mdh (GOY07_00100).
5. (S)-Malate <=> Fumarate. (S)-Malate <=> Fumarate + H2O (R01082, EC 4.2.1.2). Catalysed by fumarate hydratase, class II: fumC (GOY07_04080).
6. Fumarate <=> Succinate. Quinone + Succinate <=> Hydroquinone + Fumarate (R02164, EC 1.3.5.1). Catalysed by succinate dehydrogenase flavoprotein subunit: GOY07_03315; succinate dehydrogenase iron-sulfur subunit: sdhB (GOY07_03790); succinate dehydrogenase cytochrome b subunit: sdhC (GOY07_01710); succinate dehydrogenase membrane anchor subunit: sdhD (GOY07_01715).
7. Succinate => Succinyl-CoA. ATP + Succinate + CoA <=> ADP + Orthophosphate + Succinyl-CoA (R00405, EC 6.2.1.5). Catalysed by succinyl-CoA synthetase alpha subunit: sucD (GOY07_00490); succinyl-CoA synthetase beta subunit: sucC (GOY07_00485).
8. Succinyl-CoA => 2-Oxoglutarate. Reaction R01197. No gene is listed for this step.
9. 2-Oxoglutarate => Isocitrate. Isocitrate + NADP+ <=> 2-Oxoglutarate + CO2 + NADPH + H+ (R00267, EC 1.1.1.42). Catalysed by isocitrate dehydrogenase: icd (GOY07_00640).
10. Isocitrate => cis-Aconitate. Isocitrate <=> cis-Aconitate + H2O (R01900, EC 4.2.1.3). Catalysed by aconitate hydratase: acnA (GOY07_02305).
11. cis-Aconitate => Citrate. Citrate <=> cis-Aconitate + H2O (R01325, EC 4.2.1.3). Catalysed by aconitate hydratase: acnA.
12. Citrate => (3S)-Citryl-CoA. Reaction R01322. No gene is listed for this step.
13. (3S)-Citryl-CoA => Oxaloacetate + Acetyl-CoA. Reaction R00354. No gene is listed for this step.

Further reactions:
  10-Formyltetrahydrofolate => 5,10-Methenyltetrahydrofolate. 5,10-Methenyltetrahydrofolate + H2O <=> 10-Formyltetrahydrofolate + H+ (R01655, EC 3.5.4.9). Catalysed by methylenetetrahydrofolate dehydrogenase (NADP+) / methenyltetrahydrofolate cyclohydrolase: folD (GOY07_00425).
  5,10-Methenyltetrahydrofolate => 5,10-Methylenetetrahydrofolate. 5,10-Methylenetetrahydrofolate + NADP+ <=> 5,10-Methenyltetrahydrofolate + NADPH (R01220, EC 1.5.1.5). Catalysed by methylenetetrahydrofolate dehydrogenase (NADP+) / methenyltetrahydrofolate cyclohydrolase: folD.
